Organism: Escherichia coli (strain B / REL606)
Category: Metabolite Pathway / Metabolic
Propagated by homology from SMP0641457

## Description
Phospholipids are membrane components in E. coli. The major phospholipids of E. coli are phosphatidylethanolamine, phosphatidylglycerol, and cardiolipin. All phospholipids contain sn-glycerol-3-phosphate esterified with fatty acids at the sn-1 and sn-2 positions. The reaction starts from a glycerone phosphate (dihydroxyacetone phosphate) produced in glycolysis. The glycerone phosphate is transformed into an sn-glycerol 3-phosphate (glycerol 3 phosphate) by NADPH-driven glycerol-3-phosphate dehydrogenase. sn-Glycerol 3-phosphate is transformed to a 1-acyl-sn-glycerol 3-phosphate (lysophosphatidic acid). This can be achieved by an sn-glycerol-3-phosphate acyltransferase that interacts either with a long-chain acyl-CoA or with an acyl-[acp]. The 1-acyl-sn-glycerol 3-phosphate is transformed into a 1,2-diacyl-sn-glycerol 3-phosphate (phosphatidic acid) through a 1-acylglycerol-3-phosphate O-acyltransferase. This compound is then converted into a CPD-diacylglycerol through a CTP phosphatidate cytididyltransferase. CPD-diacylglycerol can be transformed either into an L-1-phosphatidylserine or an L-1-phosphatidylglycerol-phosphate through a phosphatidylserine synthase or a phosphatidylglycerophosphate synthase, respectively. The L-1-phosphatidylserine transforms into L-1-phosphatidylethanolamine through a phosphatidylserine decarboxylase. On the other hand, L-1-phosphatidylglycerol-phosphate gets transformed into an L-1-phosphatidyl-glycerol through a phosphatidylglycerophosphatase. These 2 products combine to produce a cardiolipin and an ethanolamine. The L-1 phosphatidyl-glycerol can also interact with cardiolipin synthase resulting in a glycerol and a cardiolipin.

Pathway: Cardiolipin Biosynthesis CL(16:1(9Z)/15:0cycw5/16:1(9Z)/14:0) (SMP0671219)